One subsystem of 2014_05_23_model (marichards/methanococcus), a genome-scale metabolic model of an organism or community that the file does not name: 7 reactions and 3 genes.
The model file names no subsystems; reactions are grouped by the subsystem or pathway that their identifiers have in BiGG, VMH, KEGG or MetaCyc, so a group may be only a fragment of its pathway.

1. GTP 7,8-8,9-dihydrolase, EC 3.5.4.16
   H2O + GTP => Formamidopyrimidine_nucleoside_triphosphate  (cytosol)
   Genes: mmp0034

2. Formamidopyrimidine nucleoside triphosphate 7,8-8,9-dihydrolase, EC 3.5.4.16
   H2O + Formamidopyrimidine_nucleoside_triphosphate <=> H + 2_5-Diaminopyrimidine_nucleoside_triphosphate + Formate  (cytosol)
   Genes: mmp0034

3. GTP 7,8-8,9-dihydrolase, EC 3.5.4.16
   2_5-Diaminopyrimidine_nucleoside_triphosphate <=> 2_5-Diamino-6-5'-triphosphoryl-3'_4'-trihydroxy-2'-oxopentyl-_amino-4-oxopyrimidine  (cytosol)
   Genes: mmp0034

4. 2-Amino-4-hydroxy-6-(erythro-1,2,3-trihydroxypropyl), EC 3.5.4.16
   2_5-Diamino-6-5'-triphosphoryl-3'_4'-trihydroxy-2'-oxopentyl-_amino-4-oxopyrimidine => H2O + 7_8-Dihydroneopterin_3'-triphosphate  (cytosol)
   Genes: mmp0034

5. NADH:6,7-dihydropteridine oxidoreductase, EC 1.5.1.34, 1.6.99.7
   H + NADH + Dihydrobiopterin <=> NAD + Tetrahydrobiopterin  (cytosol)
   Genes: mmp1553

6. NADPH:6,7-dihydropteridine oxidoreductase, EC 1.5.1.34
   H + NADPH + Dihydrobiopterin <=> NADP + Tetrahydrobiopterin  (cytosol)
   Genes: mmp1553

7. chorismate:L-glutamine aminotransferase, EC 2.6.1.85
   L-Glutamine + Chorismate <=> L-Glutamate + ADC  (cytosol)
   Genes: mmp1005

Genes: mmp0034, mmp1553, mmp1005

Subsystem: Folate biosynthesis